Organism: Pseudomonas aeruginosa
Category: Metabolic
Propagated by homology from PW001634

Summary:
Phospholipids are membrane components in P. aeruginosa. All phospholipids contain sn-glycerol-3-phosphate esterified with fatty acids at the sn-1 and sn-2 positions. The reaction starts from a glycerone phosphate (dihydroxyacetone phosphate) produced in glycolysis. The glycerone phosphate is transformed into an sn-glycerol 3-phosphate (glycerol 3 phosphate) by NADPH-driven glycerol-3-phosphate dehydrogenase. sn-Glycerol 3-phosphate is transformed to a 1-acyl-sn-glycerol 3-phosphate (lysophosphatidic acid). This can be achieved by an sn-glycerol-3-phosphate acyltransferase that interacts either with a long-chain acyl-CoA or with an acyl-[acp]. The 1-acyl-sn-glycerol 3-phosphate is transformed into a 1,2-diacyl-sn-glycerol 3-phosphate (phosphatidic acid) through a 1-acylglycerol-3-phosphate O-acyltransferase. This compound is then converted into a CPD-diacylglycerol through a CTP phosphatidate cytididyltransferase. CPD-diacylglycerol can be transformed either into an L-1-phosphatidylserine or an L-1-phosphatidylglycerol-phosphate through a phosphatidylserine synthase or a phosphatidylglycerophosphate synthase, respectively. The L-1-phosphatidylserine transforms into L-1-phosphatidylethanolamine through a phosphatidylserine decarboxylase. On the other hand, L-1-phosphatidylglycerol-phosphate gets transformed into an L-1-phosphatidyl-glycerol through a phosphatidylglycerophosphatase. These 2 products combine to produce a cardiolipin and an ethanolamine. The L-1 phosphatidyl-glycerol can also interact with cardiolipin synthase resulting in a glycerol and a cardiolipin.

Proteins:
Cardiolipin synthase A (clsA, B7V5T6); acyl-[acp]; Phosphatidylserine decarboxylase proenzyme (psd, A6VD70); Glycerol-3-phosphate acyltransferase (plsB, B7V2U0)

Metabolites:
9,10-Methylenehexadecanoyl-CoA; CDP-DG(14:0/17:0cycw7); CDP-DG(18:1(9Z)/17:0cycw7); CL(18:1(9Z)/17:0cycw7/14:0/17:0cycw7); Carbon dioxide; Coenzyme A; Cytidine monophosphate; Cytidine triphosphate; Dihydroxyacetone phosphate; Ethanolamine; Glycerol; Glycerol 3-phosphate; Hydrogen Ion; L-Serine; LPA(18:1(9Z)/0:0); NADP; NADPH; Oleoyl-CoA; PA(18:1(9Z)/17:0cycw7); PE(18:1(9Z)/17:0cycw7); PG(14:0/17:0cycw7); PG(18:1(9Z)/17:0cycw7); PGP(14:0/17:0cycw7); PS(18:1(9Z)/17:0cycw7); Phosphate; Pyrophosphate; Water; a holo-[acyl-carrier protein]

Steps:
1. Dihydroxyacetone phosphate + Hydrogen Ion + NADPH => NADP + Glycerol 3-phosphate; catalyst: glycerol-3-phosphate dehydrogenase (aerobic); EC 1.1.1.94
2. CDP-DG(14:0/17:0cycw7) + Glycerol 3-phosphate => Cytidine monophosphate + Hydrogen Ion + PGP(14:0/17:0cycw7); EC 2.7.8.5
3. Water + PGP(14:0/17:0cycw7) => PG(14:0/17:0cycw7) + Phosphate; catalyst: phosphatidylglycerophosphatase
4. PG(14:0/17:0cycw7) + PG(18:1(9Z)/17:0cycw7) => Glycerol + CL(18:1(9Z)/17:0cycw7/14:0/17:0cycw7); catalyst: cardiolipin synthase (clsA); EC 2.7.8.-
5. acyl-[acp] + Glycerol 3-phosphate => a holo-[acyl-carrier protein] + LPA(18:1(9Z)/0:0); catalyst: Glycerol-3-phosphate acyltransferase (plsB); EC 2.3.1.15
6. LPA(18:1(9Z)/0:0) + acyl-[acp] => a holo-[acyl-carrier protein] + PA(18:1(9Z)/17:0cycw7); EC 2.3.1.51
7. Cytidine triphosphate + Hydrogen Ion + PA(18:1(9Z)/17:0cycw7) => CDP-DG(18:1(9Z)/17:0cycw7) + Pyrophosphate
8. CDP-DG(18:1(9Z)/17:0cycw7) + L-Serine => Cytidine monophosphate + Hydrogen Ion + PS(18:1(9Z)/17:0cycw7)
9. Hydrogen Ion + PS(18:1(9Z)/17:0cycw7) => PE(18:1(9Z)/17:0cycw7) + Carbon dioxide; catalyst: Phosphatidylserine decarboxylase proenzyme (psd)
10. PG(14:0/17:0cycw7) + PE(18:1(9Z)/17:0cycw7) => Ethanolamine + CL(18:1(9Z)/17:0cycw7/14:0/17:0cycw7)
11. LPA(18:1(9Z)/0:0) + 9,10-Methylenehexadecanoyl-CoA => Coenzyme A + PA(18:1(9Z)/17:0cycw7)
12. Oleoyl-CoA + Glycerol 3-phosphate => Coenzyme A + LPA(18:1(9Z)/0:0); catalyst: Glycerol-3-phosphate acyltransferase (plsB)

Linked pathways:
Glycolysis and Pyruvate Dehydrogenase (SMP0000807) via Dihydroxyacetone phosphate

Pathway: Phospholipid Biosynthesis CL(18:1(9Z)/17:0cycw7/14:0/17:0cycw7) (SMP0121959, PW123267)